Pyrimidine metabolism - Microbulbifer sp. SH-1
KEGG pathway micl00240
Organism: Microbulbifer sp. SH-1 (Prokaryotes > Bacteria > other Gammaproteobacteria > Microbulbifer)
Derived from the reference map by orthology, which does not show that the pathway is active here.
Only part of this genome's gene assignments is listed here.
Class: Metabolism > Nucleotide metabolism

Pyrimidine ribonucleotide biosynthesis, UMP => UDP/UTP,CDP/CTP (module M00052, partly present)
1) UMP <=> UDP. ATP + UMP <=> ADP + UDP (R00158, EC 2.7.4.22). Catalysed by uridylate kinase: pyrH (GNX18_02310).
2) UDP <=> UTP. ATP + UDP <=> ADP + UTP (R00156, EC 2.7.4.6). Catalysed by nucleoside-diphosphate kinase: GNX18_00545.
3) UTP => CTP. Reaction R00571 or R00573.
4) CTP <=> CDP. ATP + CDP <=> ADP + CTP (R00570, EC 2.7.4.6). Catalysed by nucleoside-diphosphate kinase: GNX18_00545.

Further reactions
* L-Glutamine => Carbamoyl phosphate. 2 ATP + L-Glutamine + HCO3- + H2O <=> 2 ADP + Orthophosphate + L-Glutamate + Carbamoyl phosphate (R00575, EC 6.3.5.5). Catalysed by carbamoyl-phosphate synthase large subunit: carB (GNX18_09915); carbamoyl-phosphate synthase small subunit: carA (GNX18_09920).
* N-Carbamoyl-L-aspartate <=> (S)-Dihydroorotate. (S)-Dihydroorotate + H2O <=> N-Carbamoyl-L-aspartate (R01993, EC 3.5.2.3). Catalysed by dihydroorotase: pyrC (GNX18_02565).
* Orotate + 5-Phospho-alpha-D-ribose 1-diphosphate <=> Orotidine 5'-phosphate. Orotidine 5'-phosphate + Diphosphate <=> Orotate + 5-Phospho-alpha-D-ribose 1-diphosphate (R01870, EC 2.4.2.10). Catalysed by orotate phosphoribosyltransferase: pyrE (GNX18_14330).
* Orotidine 5'-phosphate => UMP. Orotidine 5'-phosphate <=> UMP + CO2 (R00965, EC 4.1.1.23). Catalysed by orotidine-5'-phosphate decarboxylase: pyrF (GNX18_03555).
* dUDP <=> dUTP. ATP + dUDP <=> ADP + dUTP (R02331, EC 2.7.4.6). Catalysed by nucleoside-diphosphate kinase: GNX18_00545.
* dTDP <=> dTTP. ATP + dTDP <=> ADP + dTTP (R02093, EC 2.7.4.6). Catalysed by nucleoside-diphosphate kinase: GNX18_00545.
* Deoxyuridine <=> Uracil. Deoxyuridine + Orthophosphate <=> Uracil + 2-Deoxy-D-ribose 1-phosphate (R02484, EC 2.4.2.4). Catalysed by thymidine phosphorylase: GNX18_07685.
* Thymidine <=> Thymine + 2-Deoxy-D-ribose 1-phosphate. Thymidine + Orthophosphate <=> Thymine + 2-Deoxy-D-ribose 1-phosphate (R01570, EC 2.4.2.4). Catalysed by thymidine phosphorylase: GNX18_07685.
* dTTP => dTMP. dTTP + H2O <=> dTMP + Diphosphate (R11323, EC 3.6.1.9). Catalysed by nucleoside triphosphate diphosphatase: mazG (GNX18_03200).
* UTP => UMP. UTP + H2O <=> UMP + Diphosphate (R00662, EC 3.6.1.9). Catalysed by nucleoside triphosphate diphosphatase: mazG.
* CTP => CMP. CTP + H2O <=> CMP + Diphosphate (R00515, EC 3.6.1.9). Catalysed by nucleoside triphosphate diphosphatase: mazG.
* dCDP <=> dCTP. ATP + dCDP <=> ADP + dCTP (R02326, EC 2.7.4.6). Catalysed by nucleoside-diphosphate kinase: GNX18_00545.
* 2'-Deoxy-5-hydroxymethylcytidine-5'-diphosphate => 2'-Deoxy-5-hydroxymethylcytidine-5'-triphosphate. 2'-Deoxy-5-hydroxymethylcytidine-5'-diphosphate + ATP <=> 2'-Deoxy-5-hydroxymethylcytidine-5'-triphosphate + ADP (R00139, EC 2.7.4.6). Catalysed by nucleoside-diphosphate kinase: GNX18_00545.
* dCTP => dUTP. dCTP + H2O <=> dUTP + Ammonia (R02325, EC 3.5.4.13). Catalysed by dCTP deaminase: GNX18_00755.
